Biosynthesis of siderophore group nonribosomal peptides - Klebsiella pneumoniae PMK1
KEGG pathway kpx01053
Organism: Klebsiella pneumoniae PMK1 (Prokaryotes > Bacteria > Enterobacteria > Klebsiella)
Derived from the reference map by orthology, which does not show that the pathway is active here.
Class: Metabolism > Metabolism of terpenoids and polyketides

Reactions
Chorismate <=> Isochorismate (R01717, EC 5.4.4.2). Catalysed by isochorismate synthase: entC (PMK1_02942); menaquinone-specific isochorismate synthase: menF (PMK1_00161).
Isochorismate => (2S,3S)-2,3-Dihydro-2,3-dihydroxybenzoate. Isochorismate + H2O <=> (2S,3S)-2,3-Dihydro-2,3-dihydroxybenzoate + Pyruvate (R03037, EC 3.3.2.1). Catalysed by bifunctional isochorismate lyase / aryl carrier protein: entB (PMK1_02944).
(2S,3S)-2,3-Dihydro-2,3-dihydroxybenzoate => 2,3-Dihydroxybenzoate. (2S,3S)-2,3-Dihydro-2,3-dihydroxybenzoate + NAD+ <=> 2,3-Dihydroxybenzoate + NADH + H+ (R01505, EC 1.3.1.28). Catalysed by 2,3-dihydro-2,3-dihydroxybenzoate dehydrogenase: entA (PMK1_02945).
2,3-Dihydroxybenzoate => Enterochelin. 6 ATP + 3 2,3-Dihydroxybenzoate + 3 L-Serine <=> Enterochelin + 6 AMP + 6 Diphosphate (R07644, EC 6.3.2.14). Catalysed by bifunctional isochorismate lyase / aryl carrier protein: entB; enterobactin synthetase component D / holo-[acyl-carrier protein] synthase: PMK1_02932; 2,3-dihydroxybenzoate---[aryl-carrier protein] ligase: entE (PMK1_02943); L-serine---[L-seryl-carrier protein] ligase: entF (PMK1_02936).
Isochorismate => Salicylate. Isochorismate <=> Salicylate + Pyruvate (R06602, EC 4.2.99.21). Catalysed by salicylate synthetase: mbtI (PMK1_04849).

Other genes on the map
/: holo-[acyl-carrier protein] synthase [EC:6.3.2.14 2.7.8.7]
entH (PMK1_02946): Proofreading thioesterase EntH [K24147]
dhbE (PMK1_04858): 2,3-dihydroxybenzoate-AMP ligase [K04783; EC 6.3.2.-]
angR (PMK1_04854): Anguibactin system regulator [K04784]
PMK1_04856: thiazolinyl imide reductase [K04785]
ppsE (PMK1_04855): Beta-ketoacyl-acyl-carrier-protein synthase I [K04786]
